Microbial metabolism in diverse environments - Aeromicrobium yanjiei (part 2 of 2)
KEGG pathway aef01120
Organism: Aeromicrobium yanjiei (Prokaryotes > Bacteria > Actinomycetota > Aeromicrobium)
Derived from the reference map by orthology, which does not show that the pathway is active here.

[Further reactions]
- Enolpyruvoyl-2-diphospho-5'-guanosine + 7,8-Didemethyl-8-hydroxy-5-deazariboflavin <=> Dehydro coenzyme F420-0. Enolpyruvoyl-2-diphospho-5'-guanosine + 7,8-Didemethyl-8-hydroxy-5-deazariboflavin <=> GMP + Dehydro coenzyme F420-0 (R12648, EC 2.7.8.28). Catalysed by LPPG:FO 2-phospho-L-lactate transferase: GEV26_02940, GEV26_12935.
- Pyruvate <=> Acetyl-CoA. Pyruvate + CoA + NAD+ <=> Acetyl-CoA + CO2 + NADH + H+ (R00209, EC 1.2.1.104). Catalysed by pyruvate dehydrogenase E1 component: aceE (GEV26_06140); dihydrolipoyl dehydrogenase: lpdA (GEV26_06620); pyruvate dehydrogenase E2 component (dihydrolipoyllysine-residue acetyltransferase): sucB (GEV26_06615).
- Succinate semialdehyde <=> Succinate. Succinate semialdehyde + NAD+ + H2O <=> Succinate + NADH + H+ (R00713, EC 1.2.1.16, 1.2.1.24). Catalysed by succinate-semialdehyde dehydrogenase / glutarate-semialdehyde dehydrogenase: GEV26_01025, GEV26_01030, GEV26_03960; succinate-semialdehyde dehydrogenase: GEV26_03985.
- Succinate semialdehyde <=> Succinate. Succinate semialdehyde + NADP+ + H2O <=> Succinate + NADPH + H+ (R00714, EC 1.2.1.16, 1.2.1.79). Catalysed by succinate-semialdehyde dehydrogenase / glutarate-semialdehyde dehydrogenase: GEV26_01025, GEV26_01030, GEV26_03960; succinate-semialdehyde dehydrogenase: GEV26_03985.
- (S)-3-Hydroxybutanoyl-CoA <=> Acetoacetyl-CoA. (S)-3-Hydroxybutanoyl-CoA + NADP+ <=> Acetoacetyl-CoA + NADPH + H+ (R01976, EC 1.1.1.157). Catalysed by 3-hydroxybutyryl-CoA dehydrogenase: GEV26_08925, GEV26_16475.
- Oxaloacetate <=> Phosphoenolpyruvate. GTP + Oxaloacetate <=> GDP + Phosphoenolpyruvate + CO2 (R00431, EC 4.1.1.32). Catalysed by phosphoenolpyruvate carboxykinase (GTP): GEV26_00960.
- Oxaloacetate <=> Phosphoenolpyruvate. ITP + Oxaloacetate <=> IDP + Phosphoenolpyruvate + CO2 (R00726, EC 4.1.1.32). Catalysed by phosphoenolpyruvate carboxykinase (GTP): GEV26_00960.
- Adipyl-CoA <=> 5-Carboxy-2-pentenoyl-CoA. Adipyl-CoA + FAD <=> 5-Carboxy-2-pentenoyl-CoA + FADH2 (R06943, EC 1.3.99.-). Catalysed by acyl-CoA dehydrogenase: GEV26_09335.
- L-Glutamate <=> L-Glutamine. 2 L-Glutamate + NADP+ <=> L-Glutamine + 2-Oxoglutarate + NADPH + H+ (R00114, EC 1.4.1.13). Catalysed by glutamate synthase (NADPH) large chain: gltB; glutamate synthase (NADPH) small chain: gltD.
- L-Glutamate <=> 2-Oxoglutarate. L-Glutamate + NAD+ + H2O <=> 2-Oxoglutarate + Ammonia + NADH + H+ (R00243, EC 1.4.1.3). Catalysed by glutamate dehydrogenase (NAD(P)+): GEV26_03925.
- 2-Oxoglutarate <=> Succinyl-CoA. 2-Oxoglutarate + CoA + NAD+ <=> Succinyl-CoA + CO2 + NADH + H+ (R08549, EC 1.2.1.105). Catalysed by dihydrolipoyl dehydrogenase: lpdA; multifunctional 2-oxoglutarate metabolism enzyme: GEV26_12640.
- L-Glutamate <=> 4-Aminobutanoate. L-Glutamate <=> 4-Aminobutanoate + CO2 (R00261, EC 4.1.1.15). Catalysed by glutamate decarboxylase: GEV26_08420.
- 4-Aminobutanoate <=> Succinate semialdehyde. 4-Aminobutanoate + 2-Oxoglutarate <=> Succinate semialdehyde + L-Glutamate (R01648, EC 2.6.1.19). Catalysed by 4-aminobutyrate aminotransferase / (S)-3-amino-2-methylpropionate transaminase / 5-aminovalerate transaminase: gabT.
- L-Glutamate <=> L-Glutamyl-tRNA(Glu). tRNA(Glu) + L-Glutamate + ATP <=> L-Glutamyl-tRNA(Glu) + Diphosphate + AMP (R05578, EC 6.1.1.17). Catalysed by glutamyl-tRNA synthetase: GEV26_02150, GEV26_05820.
- L-Glutamyl-tRNA(Glu) <=> (S)-4-Amino-5-oxopentanoate. L-Glutamyl-tRNA(Glu) + NADPH + H+ <=> (S)-4-Amino-5-oxopentanoate + tRNA(Glu) + NADP+ (R04109, EC 1.2.1.70). Catalysed by glutamyl-tRNA reductase: GEV26_15850.
- (S)-4-Amino-5-oxopentanoate <=> 5-Aminolevulinate. 5-Aminolevulinate <=> (S)-4-Amino-5-oxopentanoate (R02272, EC 5.4.3.8). Catalysed by glutamate-1-semialdehyde 2,1-aminomutase: hemL (GEV26_15825).
- 5-Aminolevulinate <=> Porphobilinogen. 2 5-Aminolevulinate <=> Porphobilinogen + 2 H2O (R00036, EC 4.2.1.24). Catalysed by porphobilinogen synthase: hemB (GEV26_15835).
- Porphobilinogen <=> Hydroxymethylbilane. 4 Porphobilinogen + H2O <=> Hydroxymethylbilane + 4 Ammonia (R00084, EC 2.5.1.61). Catalysed by hydroxymethylbilane synthase: hemC (GEV26_15845).
- Hydroxymethylbilane <=> Uroporphyrinogen III. Hydroxymethylbilane <=> Uroporphyrinogen III + H2O (R03165, EC 4.2.1.75). Catalysed by uroporphyrinogen III methyltransferase / synthase: GEV26_15840.
- Uroporphyrinogen III <=> Precorrin 2. 2 S-Adenosyl-L-methionine + Uroporphyrinogen III <=> 2 S-Adenosyl-L-homocysteine + Precorrin 2 (R03194, EC 2.1.1.107). Catalysed by uroporphyrin-III C-methyltransferase / precorrin-2 dehydrogenase / sirohydrochlorin ferrochelatase: cobA (GEV26_08970); uroporphyrinogen III methyltransferase / synthase: GEV26_15840.
- Precorrin 2 <=> Sirohydrochlorin. Precorrin 2 + NAD+ <=> Sirohydrochlorin + NADH + H+ (R03947, EC 1.3.1.76). Catalysed by uroporphyrin-III C-methyltransferase / precorrin-2 dehydrogenase / sirohydrochlorin ferrochelatase: cobA.
- 3-Phospho-D-glycerate <=> 3-Phosphonooxypyruvate. 3-Phospho-D-glycerate + NAD+ <=> 3-Phosphonooxypyruvate + NADH + H+ (R01513, EC 1.1.1.95). Catalysed by D-3-phosphoglycerate dehydrogenase / 2-oxoglutarate reductase: serA (GEV26_17545).
- D-Fructose 6-phosphate <=> D-Fructose 1,6-bisphosphate. Diphosphate + D-Fructose 6-phosphate <=> Orthophosphate + D-Fructose 1,6-bisphosphate (R00764, EC 2.7.1.90). Catalysed by ATP-dependent phosphofructokinase / diphosphate-dependent phosphofructokinase: GEV26_06805.
- D-Ribose 5-phosphate <=> 5-Phospho-alpha-D-ribose 1-diphosphate. ATP + D-Ribose 5-phosphate <=> AMP + 5-Phospho-alpha-D-ribose 1-diphosphate (R01049, EC 2.7.6.1). Catalysed by ribose-phosphate pyrophosphokinase: prs (GEV26_04695), GEV26_13885.
- Hydrogen sulfide + O-Acetyl-L-serine <=> Acetate + L-Cysteine. O-Acetyl-L-serine + Hydrogen sulfide <=> L-Cysteine + Acetate (R00897, EC 2.5.1.47). Catalysed by cysteine synthase: GEV26_15770.
- L-Serine <=> 5,10-Methylenetetrahydromethanopterin. L-Serine + 5,6,7,8-Tetrahydromethanopterin <=> 5,10-Methylenetetrahydromethanopterin + Glycine + H2O (R09099, EC 2.1.2.1). Catalysed by glycine hydroxymethyltransferase: GEV26_00350.
- 2-Phospho-D-glycerate <=> 3-Phospho-D-glycerate (R01518, EC 5.4.2.11). Catalysed by 2,3-bisphosphoglycerate-dependent phosphoglycerate mutase: GEV26_02830.
- alpha-D-Glucose 6-phosphate <=> beta-D-Fructose 6-phosphate (R02740, EC 5.3.1.9). Catalysed by glucose-6-phosphate isomerase: GEV26_07920.
- Homogentisate <=> 4-Maleylacetoacetate. Homogentisate + Oxygen <=> 4-Maleylacetoacetate (R02519, EC 1.13.11.5). Catalysed by homogentisate 1,2-dioxygenase: GEV26_04385.
- Benzene-1,2,4-triol <=> 2-Maleylacetate. Benzene-1,2,4-triol + Oxygen <=> 2-Maleylacetate (R03891, EC 1.13.11.37). Catalysed by hydroxyquinol 1,2-dioxygenase: GEV26_15410, GEV26_15505.
- Benzene-1,2,4-triol <=> 3-Hydroxy-cis,cis-muconate. Benzene-1,2,4-triol + Oxygen <=> 3-Hydroxy-cis,cis-muconate (R04061, EC 1.13.11.37). Catalysed by hydroxyquinol 1,2-dioxygenase: GEV26_15410, GEV26_15505.
- (2R,3S)-2,3-Dimethylmalate <=> Pyruvate. (2R,3S)-2,3-Dimethylmalate <=> Propanoate + Pyruvate (R01355, EC 4.1.3.32). Catalysed by 2,3-dimethylmalate lyase: GEV26_17140.
- D-Gluconic acid <=> 6-Phospho-D-gluconate. ATP + D-Gluconic acid <=> ADP + 6-Phospho-D-gluconate (R01737, EC 2.7.1.12). Catalysed by gluconokinase: GEV26_11800.
- L-Aspartate 4-semialdehyde <=> (2S,4S)-4-Hydroxy-2,3,4,5-tetrahydrodipicolinate. L-Aspartate 4-semialdehyde + Pyruvate <=> (2S,4S)-4-Hydroxy-2,3,4,5-tetrahydrodipicolinate + H2O (R10147, EC 4.3.3.7). Catalysed by 4-hydroxy-tetrahydrodipicolinate synthase: dapA (GEV26_11350).
- Pimeloyl-CoA <=> 6-Carboxyhex-2-enoyl-CoA. Pimeloyl-CoA + NAD+ <=> 6-Carboxyhex-2-enoyl-CoA + NADH + H+ (R05311, EC 1.3.1.62). Catalysed by pimeloyl-CoA dehydrogenase large subunit: GEV26_01435; pimeloyl-CoA dehydrogenase small subunit: GEV26_01430.
- 3-Hydroxypimeloyl-CoA <=> 3-Oxopimeloyl-CoA. 3-Hydroxypimeloyl-CoA + NAD+ <=> 3-Oxopimeloyl-CoA + NADH + H+ (R05305, EC 1.1.1.35). Catalysed by 3-hydroxyacyl-CoA dehydrogenase / enoyl-CoA hydratase / 3-hydroxybutyryl-CoA epimerase: GEV26_17445.
- 3-Oxopimeloyl-CoA <=> Glutaryl-CoA. 3-Oxopimeloyl-CoA + CoA <=> Glutaryl-CoA + Acetyl-CoA (R05586, EC 2.3.1.16). Catalysed by acetyl-CoA acyltransferase: GEV26_03310, GEV26_09655.
- (S)-Allantoin <=> Allantoate. (S)-Allantoin + H2O <=> Allantoate (R02425, EC 3.5.2.5). Catalysed by allantoinase: GEV26_05855.
- Ammonia <=> L-Glutamine. ATP + L-Glutamate + Ammonia <=> ADP + Orthophosphate + L-Glutamine (R00253, EC 6.3.1.2). Catalysed by glutamine synthetase: GEV26_02390, glnA (GEV26_06285), glnA (GEV26_06555), GEV26_07515.
- Acrylic acid <=> Acrylamide. Acrylic acid + Ammonia <=> Acrylamide + H2O (R05551, EC 3.5.1.4). Catalysed by amidase: GEV26_06000, GEV26_13905, GEV26_13930, GEV26_16730.
- O-Succinyl-L-homoserine + Hydrogen sulfide <=> L-Homocysteine + Succinate (R01288, EC 2.5.1.48). Catalysed by cystathionine gamma-synthase: GEV26_05975, GEV26_10620.
- 3-Oxoadipate <=> 2-Maleylacetate. 3-Oxoadipate + NAD+ <=> 2-Maleylacetate + NADH + H+ (R02988, EC 1.3.1.32). Catalysed by maleylacetate reductase: GEV26_15510.
- 3-Oxoadipate <=> 2-Maleylacetate. 3-Oxoadipate + NADP+ <=> 2-Maleylacetate + NADPH + H+ (R02989, EC 1.3.1.32). Catalysed by maleylacetate reductase: GEV26_15510.
- 3-Oxoadipate <=> 3-Oxoadipyl-CoA. Succinyl-CoA + 3-Oxoadipate <=> Succinate + 3-Oxoadipyl-CoA (R02990, EC 2.8.3.6). Catalysed by 3-oxoadipate CoA-transferase, alpha subunit: GEV26_04130; 3-oxoadipate CoA-transferase, beta subunit: GEV26_04125.
- Thiosulfate <=> Sulfite. Thiosulfate + Cyanide ion <=> Sulfite + Thiocyanate (R01931, EC 2.8.1.1). Catalysed by thiosulfate/3-mercaptopyruvate sulfurtransferase: GEV26_02690.
- Carbamoyl phosphate <=> Ammonia + CO2. ATP + Ammonia + HCO3- <=> ADP + Carbamoyl phosphate + H2O (R00150, EC 2.7.2.2). Catalysed by carbamate kinase: arcC (GEV26_08465).
- D-Glucose 1-phosphate <=> UDP-glucose. UTP + D-Glucose 1-phosphate <=> Diphosphate + UDP-glucose (R00289, EC 2.7.7.9). Catalysed by UTP--glucose-1-phosphate uridylyltransferase: GEV26_14065.
- UDP-glucose <=> UDP-glucuronate. UDP-glucose + H2O + 2 NAD+ <=> UDP-glucuronate + 2 NADH + 2 H+ (R00286, EC 1.1.1.22). Catalysed by UDPglucose 6-dehydrogenase: GEV26_00780.
- O-Phospho-L-serine <=> L-Serine. O-Phospho-L-serine + H2O <=> L-Serine + Orthophosphate (R00582, EC 3.1.3.3). Catalysed by phosphoserine phosphatase: serB (GEV26_08130).
- Ethanol <=> Acetaldehyde. Ethanol + NAD+ <=> Acetaldehyde + NADH + H+ (R00754, EC 1.1.1.1). Catalysed by alcohol dehydrogenase, propanol-preferring: adhP (GEV26_06380).
- D-Fructose 1-phosphate <=> Glycerone phosphate. D-Fructose 1-phosphate <=> Glycerone phosphate + D-Glyceraldehyde (R02568, EC 4.1.2.13). Catalysed by fructose-bisphosphate aldolase, class II: fbaA.
- alpha-D-Glucose <=> beta-D-Glucose (R01602, EC 5.1.3.3). Catalysed by aldose 1-epimerase: GEV26_07790, GEV26_07795.
- beta-D-Glucose <=> beta-D-Glucose 6-phosphate. ATP + beta-D-Glucose <=> ADP + beta-D-Glucose 6-phosphate (R01600, EC 2.7.1.2). Catalysed by glucokinase: GEV26_06780, GEV26_06785.
- alpha-D-Glucose <=> alpha-D-Glucose 6-phosphate. ATP + alpha-D-Glucose <=> ADP + alpha-D-Glucose 6-phosphate (R01786, EC 2.7.1.2). Catalysed by glucokinase: GEV26_06780, GEV26_06785.
- Butanoyl-CoA <=> Crotonoyl-CoA. Butanoyl-CoA + NADP+ <=> Crotonoyl-CoA + NADPH + H+ (R09738, EC 1.3.1.86). Catalysed by crotonyl-CoA reductase: ccrA (GEV26_12405).
- myo-Inositol <=> 2,4,6/3,5-Pentahydroxycyclohexanone. myo-Inositol + NAD+ <=> 2,4,6/3,5-Pentahydroxycyclohexanone + NADH + H+ (R01183, EC 1.1.1.18). Catalysed by myo-inositol 2-dehydrogenase / D-chiro-inositol 1-dehydrogenase: GEV26_05220, GEV26_05230.
- 2,4,6/3,5-Pentahydroxycyclohexanone <=> 3D-3,5/4-Trihydroxycyclohexane-1,2-dione. 2,4,6/3,5-Pentahydroxycyclohexanone <=> 3D-3,5/4-Trihydroxycyclohexane-1,2-dione + H2O (R02782, EC 4.2.1.44). Catalysed by inosose dehydratase: GEV26_05170.
- 3D-3,5/4-Trihydroxycyclohexane-1,2-dione <=> 5-Deoxy-D-glucuronate. 3D-3,5/4-Trihydroxycyclohexane-1,2-dione + H2O <=> 5-Deoxy-D-glucuronate (R08603, EC 3.7.1.22). Catalysed by 3D-(3,5/4)-trihydroxycyclohexane-1,2-dione acylhydrolase (decyclizing): iolD (GEV26_05190).
- 5-Deoxy-D-glucuronate <=> 2-Deoxy-5-keto-D-gluconic acid (R08503, EC 5.3.1.30). Catalysed by 5-deoxy-glucuronate isomerase: iolB (GEV26_05185).
- 2-Deoxy-5-keto-D-gluconic acid <=> 2-Deoxy-5-keto-D-gluconic acid 6-phosphate. 2-Deoxy-5-keto-D-gluconic acid + ATP <=> 2-Deoxy-5-keto-D-gluconic acid 6-phosphate + ADP (R05661, EC 2.7.1.92). Catalysed by 5-dehydro-2-deoxygluconokinase: iolC (GEV26_05175).
- Benzoyl phosphate <=> Benzoate. Benzoyl phosphate + H2O <=> Benzoate + Orthophosphate (R01421, EC 3.6.1.7). Catalysed by acylphosphatase: GEV26_05690.
- Cholesterol <=> Cholest-4-en-3-one. Cholesterol + Oxygen <=> Cholest-4-en-3-one + Hydrogen peroxide (R01459, EC 1.1.3.6). Catalysed by cholesterol oxidase: GEV26_01330, GEV26_10360, GEV26_14610.
- Pyridoxine <=> Pyridoxal. Pyridoxine + NADP+ <=> Pyridoxal + NADPH + H+ (R01708, EC 1.1.1.65). Catalysed by pyridoxine 4-dehydrogenase: GEV26_00635, GEV26_01240.
- Pyridoxamine <=> Pyridoxal. Pyridoxamine + H2O + Oxygen <=> Pyridoxal + Ammonia + Hydrogen peroxide (R01710, EC 1.4.3.5). Catalysed by pyridoxamine 5'-phosphate oxidase: pdxH (GEV26_14235).
- Pyridoxine <=> Pyridoxal. Pyridoxine + Oxygen <=> Pyridoxal + Hydrogen peroxide (R01711, EC 1.4.3.5). Catalysed by pyridoxamine 5'-phosphate oxidase: pdxH.
- O-Phospho-L-homoserine <=> L-Threonine. O-Phospho-L-homoserine + H2O <=> L-Threonine + Orthophosphate (R01466, EC 4.2.3.1). Catalysed by threonine synthase: GEV26_03120.
- L-Homoserine <=> L-Aspartate 4-semialdehyde. L-Homoserine + NAD+ <=> L-Aspartate 4-semialdehyde + NADH + H+ (R01773, EC 1.1.1.3). Catalysed by homoserine dehydrogenase: GEV26_12575.
- L-Homoserine <=> L-Aspartate 4-semialdehyde. L-Homoserine + NADP+ <=> L-Aspartate 4-semialdehyde + NADPH + H+ (R01775, EC 1.1.1.3). Catalysed by homoserine dehydrogenase: GEV26_12575.
- L-Homoserine <=> O-Succinyl-L-homoserine. Succinyl-CoA + L-Homoserine <=> CoA + O-Succinyl-L-homoserine (R01777, EC 2.3.1.46). Catalysed by homoserine O-acetyltransferase/O-succinyltransferase: GEV26_17290.
- L-Rhamnose <=> L-Rhamnulose (R02437, EC 5.3.1.14). Catalysed by L-rhamnose isomerase / sugar isomerase: rhaI (GEV26_13590).
- L-Rhamnulose <=> L-Rhamnulose 1-phosphate. ATP + L-Rhamnulose <=> ADP + L-Rhamnulose 1-phosphate (R03014, EC 2.7.1.5). Catalysed by rhamnulokinase: GEV26_13580.
- (4R,7R)-4-Isopropenyl-7-methyl-2-oxo-oxepanone <=> (3R)-6-Hydroxy-3-isopropenyl-heptanoate. (4R,7R)-4-Isopropenyl-7-methyl-2-oxo-oxepanone + H2O <=> (3R)-6-Hydroxy-3-isopropenyl-heptanoate (R06390, EC 3.1.1.83). Catalysed by epsilon-lactone hydrolase: GEV26_17260.
- epsilon-Caprolactone <=> 6-Hydroxyhexanoic acid. epsilon-Caprolactone + H2O <=> 6-Hydroxyhexanoic acid (R03751, EC 3.1.1.83). Catalysed by epsilon-lactone hydrolase: GEV26_17260.
- N-Succinyl-LL-2,6-diaminoheptanedioate <=> LL-2,6-Diaminoheptanedioate. N-Succinyl-LL-2,6-diaminoheptanedioate + H2O <=> Succinate + LL-2,6-Diaminoheptanedioate (R02734, EC 3.5.1.18). Catalysed by succinyl-diaminopimelate desuccinylase: GEV26_03550.
- LL-2,6-Diaminoheptanedioate <=> meso-2,6-Diaminoheptanedioate (R02735, EC 5.1.1.7). Catalysed by diaminopimelate epimerase: GEV26_11115.
- meso-2,6-Diaminoheptanedioate <=> L-Lysine. meso-2,6-Diaminoheptanedioate <=> L-Lysine + CO2 (R00451, EC 4.1.1.20). Catalysed by diaminopimelate decarboxylase: lysA (GEV26_12595).
- D-Allose 6-phosphate <=> D-Allulose 6-phosphate (R09030, EC 5.3.1.6). Catalysed by ribose 5-phosphate isomerase B: GEV26_05115.
- 3-Hydroxy-3-(4-methylpent-3-en-1-yl)glutaryl-CoA <=> 7-Methyl-3-oxo-6-octenoyl-CoA. 3-Hydroxy-3-(4-methylpent-3-en-1-yl)glutaryl-CoA <=> 7-Methyl-3-oxo-6-octenoyl-CoA + Acetate (R08090, EC 4.1.3.4). Catalysed by hydroxymethylglutaryl-CoA lyase: GEV26_00525.
- 7-Methyl-3-oxo-6-octenoyl-CoA <=> 5-Methylhex-4-enoyl-CoA + Acetyl-CoA. 7-Methyl-3-oxo-6-octenoyl-CoA + CoA <=> 5-Methylhex-4-enoyl-CoA + Acetyl-CoA (R08091, EC 2.3.1.16). Catalysed by acetyl-CoA acyltransferase: GEV26_03310, GEV26_09655.
- (2E)-5-Methylhexa-2,4-dienoyl-CoA <=> 3-Hydroxy-5-methylhex-4-enoyl-CoA. (2E)-5-Methylhexa-2,4-dienoyl-CoA + H2O <=> 3-Hydroxy-5-methylhex-4-enoyl-CoA (R08093, EC 4.2.1.17). Catalysed by enoyl-CoA hydratase: GEV26_02535, GEV26_04320, GEV26_12355; 3-hydroxyacyl-CoA dehydrogenase / enoyl-CoA hydratase / 3-hydroxybutyryl-CoA epimerase: GEV26_17445.
- 3-Hydroxy-5-methylhex-4-enoyl-CoA <=> 5-Methyl-3-oxo-4-hexenoyl-CoA. 3-Hydroxy-5-methylhex-4-enoyl-CoA + NAD+ <=> 5-Methyl-3-oxo-4-hexenoyl-CoA + NADH + H+ (R08094, EC 1.1.1.35). Catalysed by 3-hydroxyacyl-CoA dehydrogenase: GEV26_08925; 3-hydroxyacyl-CoA dehydrogenase / enoyl-CoA hydratase / 3-hydroxybutyryl-CoA epimerase: GEV26_17445.
- 5-Methyl-3-oxo-4-hexenoyl-CoA <=> 3-Methylcrotonyl-CoA. 5-Methyl-3-oxo-4-hexenoyl-CoA + CoA <=> 3-Methylcrotonyl-CoA + Acetyl-CoA (R08095, EC 2.3.1.16). Catalysed by acetyl-CoA acyltransferase: GEV26_03310, GEV26_09655.
- 2-Chloromaleylacetate <=> 2-Maleylacetate. 2-Chloromaleylacetate + NADH <=> 2-Maleylacetate + NAD+ + Cl- (R05355, EC 1.3.1.32). Catalysed by maleylacetate reductase: GEV26_15510.
- O-Phospho-L-serine <=> 3-Phosphonooxypyruvate. O-Phospho-L-serine + 2-Oxoglutarate <=> 3-Phosphonooxypyruvate + L-Glutamate (R04173, EC 2.6.1.52). Catalysed by phosphoserine aminotransferase: GEV26_14280.
- 2,3,4,5-Tetrahydrodipicolinate <=> (2S,4S)-4-Hydroxy-2,3,4,5-tetrahydrodipicolinate. 2,3,4,5-Tetrahydrodipicolinate + NAD+ + H2O <=> (2S,4S)-4-Hydroxy-2,3,4,5-tetrahydrodipicolinate + NADH + H+ (R04198, EC 1.17.1.8). Catalysed by 4-hydroxy-tetrahydrodipicolinate reductase: GEV26_11405.
- 2,3,4,5-Tetrahydrodipicolinate <=> (2S,4S)-4-Hydroxy-2,3,4,5-tetrahydrodipicolinate. 2,3,4,5-Tetrahydrodipicolinate + NADP+ + H2O <=> (2S,4S)-4-Hydroxy-2,3,4,5-tetrahydrodipicolinate + NADPH + H+ (R04199, EC 1.17.1.8). Catalysed by 4-hydroxy-tetrahydrodipicolinate reductase: GEV26_11405.
- 2-Bromomaleylacetate <=> 2-Maleylacetate. 2-Bromomaleylacetate + NADH + H+ <=> 2-Maleylacetate + NAD+ + Bromide (R07781, EC 1.3.1.32). Catalysed by maleylacetate reductase: GEV26_15510.
- 2,3,4,5-Tetrahydrodipicolinate <=> N-Succinyl-2-L-amino-6-oxoheptanedioate. Succinyl-CoA + 2,3,4,5-Tetrahydrodipicolinate + H2O <=> CoA + N-Succinyl-2-L-amino-6-oxoheptanedioate (R04365, EC 2.3.1.117). Catalysed by 2,3,4,5-tetrahydropyridine-2,6-dicarboxylate N-succinyltransferase: dapD (GEV26_12975).
- N-Succinyl-LL-2,6-diaminoheptanedioate <=> N-Succinyl-2-L-amino-6-oxoheptanedioate. N-Succinyl-LL-2,6-diaminoheptanedioate + 2-Oxoglutarate <=> N-Succinyl-2-L-amino-6-oxoheptanedioate + L-Glutamate (R04475, EC 2.6.1.17). Catalysed by acetylornithine/N-succinyldiaminopimelate aminotransferase: GEV26_09955; N-succinyldiaminopimelate aminotransferase: GEV26_01820.
- Chloroacetaldehyde <=> Chloroacetic acid. Chloroacetaldehyde + NAD+ + H2O <=> Chloroacetic acid + NADH + H+ (R05286, EC 1.2.1.3). Catalysed by aldehyde dehydrogenase (NAD+): GEV26_09685.
- trans-3-Chloro-2-propene-1-ol <=> trans-3-Chloroallyl aldehyde. trans-3-Chloro-2-propene-1-ol + NAD+ <=> trans-3-Chloroallyl aldehyde + NADH + H+ (R05233, EC 1.1.1.1). Catalysed by alcohol dehydrogenase, propanol-preferring: adhP.
- trans-3-Chloroallyl aldehyde <=> trans-3-Chloroacrylic acid. trans-3-Chloroallyl aldehyde + H2O <=> trans-3-Chloroacrylic acid + 2 H+ (R05237, EC 1.2.1.3). Catalysed by aldehyde dehydrogenase (NAD+): GEV26_09685.
- cis-3-Chloro-2-propene-1-ol <=> cis-3-Chloroallyl aldehyde. cis-3-Chloro-2-propene-1-ol + NAD+ <=> cis-3-Chloroallyl aldehyde + NADH + H+ (R05234, EC 1.1.1.1). Catalysed by alcohol dehydrogenase, propanol-preferring: adhP.
- cis-3-Chloroallyl aldehyde <=> cis-3-Chloroacrylic acid. cis-3-Chloroallyl aldehyde + H2O <=> cis-3-Chloroacrylic acid + 2 H+ (R05238, EC 1.2.1.3). Catalysed by aldehyde dehydrogenase (NAD+): GEV26_09685.
- 2,4-Dichlorophenol <=> 3,5-Dichlorocatechol. 2,4-Dichlorophenol + Oxygen + NADPH + H+ <=> 3,5-Dichlorocatechol + NADP+ + H2O (R03997, EC 1.14.13.20). Catalysed by 2,4-dichlorophenol 6-monooxygenase: GEV26_15515.
- Phenylacetaldehyde <=> Phenylacetic acid. Phenylacetaldehyde + NAD+ + H2O <=> Phenylacetic acid + NADH + H+ (R02536, EC 1.2.1.39). Catalysed by phenylacetaldehyde dehydrogenase: GEV26_17090.
- Benzoylacetyl-CoA <=> Benzoyl-CoA. Benzoylacetyl-CoA + CoA <=> Benzoyl-CoA + Acetyl-CoA (R05506, EC 2.3.1.16). Catalysed by acetyl-CoA acyltransferase: GEV26_03310, GEV26_09655.
- Phenylpropanoate <=> cis-3-(Carboxy-ethyl)-3,5-cyclo-hexadiene-1,2-diol. Phenylpropanoate + Oxygen + NADH + H+ <=> cis-3-(Carboxy-ethyl)-3,5-cyclo-hexadiene-1,2-diol + NAD+ (R06782, EC 1.14.12.19). Catalysed by 3-phenylpropionate/trans-cinnamate dioxygenase ferredoxin reductase component: GEV26_13990; 3-phenylpropionate/trans-cinnamate dioxygenase ferredoxin component: GEV26_08065.
- 4-Chlorophenol <=> 4-Chlorocatechol. 4-Chlorophenol + Oxygen + NADPH + H+ <=> 4-Chlorocatechol + NADP+ + H2O (R05441, EC 1.14.13.20). Catalysed by 2,4-dichlorophenol 6-monooxygenase: GEV26_15515.
- (4S,7R)-4-Isopropenyl-7-methyl-2-oxo-oxepanone <=> (3S)-6-Hydroxy-3-isopropenyl-heptanoate. (4S,7R)-4-Isopropenyl-7-methyl-2-oxo-oxepanone + H2O <=> (3S)-6-Hydroxy-3-isopropenyl-heptanoate (R06392, EC 3.1.1.83). Catalysed by epsilon-lactone hydrolase: GEV26_17260.
- 2,5-Dichloro-4-oxohex-2-enedioate <=> 2-Chloro-3-oxoadipate. 2,5-Dichloro-4-oxohex-2-enedioate + 2 NADH + 2 H+ <=> 2-Chloro-3-oxoadipate + Hydrochloric acid + 2 NAD+ (R06848, EC 1.3.1.32). Catalysed by maleylacetate reductase: GEV26_15510.
- 1-Hydroxymethylnaphthalene <=> 1-Naphthaldehyde. 1-Hydroxymethylnaphthalene + NAD+ <=> 1-Naphthaldehyde + NADH + H+ (R06917, EC 1.1.1.1). Catalysed by alcohol dehydrogenase, propanol-preferring: adhP.
- (2-Naphthyl)methanol <=> 2-Naphthaldehyde. (2-Naphthyl)methanol + NAD+ <=> 2-Naphthaldehyde + NADH + H+ (R06927, EC 1.1.1.1). Catalysed by alcohol dehydrogenase, propanol-preferring: adhP.
- 2-Phenylacetamide <=> Phenylacetic acid. 2-Phenylacetamide + H2O <=> Phenylacetic acid + Ammonia (R02540, EC 3.5.1.4). Catalysed by amidase: GEV26_06000, GEV26_13905, GEV26_13930, GEV26_16730.
- Benzamide <=> Benzoate. Benzamide + H2O <=> Benzoate + Ammonia (R05590, EC 3.5.1.4). Catalysed by amidase: GEV26_06000, GEV26_13905, GEV26_13930, GEV26_16730.
- Trinitrotoluene <=> 4-Hydroxylamino-2,6-dinitrotoluene. Trinitrotoluene + 2 NADPH + 2 H+ <=> 4-Hydroxylamino-2,6-dinitrotoluene + 2 NADP+ + H2O (R08014, EC 1.-.-.-). Catalysed by N-ethylmaleimide reductase: GEV26_04275, GEV26_17080.
- Trinitrotoluene <=> 4-Hydroxylamino-2,6-dinitrotoluene. Trinitrotoluene + 2 NADH + 2 H+ <=> 4-Hydroxylamino-2,6-dinitrotoluene + 2 NAD+ + H2O (R08017, EC 1.-.-.-). Catalysed by N-ethylmaleimide reductase: GEV26_04275, GEV26_17080.
- Trinitrotoluene <=> 2-Hydroxylamino-4,6-dinitrotoluene. Trinitrotoluene + 2 NADH + 2 H+ <=> 2-Hydroxylamino-4,6-dinitrotoluene + 2 NAD+ + H2O (R08042, EC 1.-.-.-). Catalysed by N-ethylmaleimide reductase: GEV26_04275, GEV26_17080.
- Links (R)-(+)-Citronellal and Citronellate. (R)-(+)-Citronellal + NAD+ + H2O <=> Citronellate + NADH + H+ (R08087, EC 1.2.1.-). Catalysed by citronellol/citronellal dehydrogenase: GEV26_17370.
- Links (S)-(-)-Citronellal and Citronellate. (S)-(-)-Citronellal + NAD+ + H2O <=> Citronellate + NADH + H+ (R08096, EC 1.2.1.-). Catalysed by citronellol/citronellal dehydrogenase: GEV26_17370.
- 2,3,5-Trichloromaleylacetate <=> 2,4-Dichloro-3-oxoadipate. 2,3,5-Trichloromaleylacetate + 2 NADH + 2 H+ <=> 2,4-Dichloro-3-oxoadipate + 2 NAD+ + Hydrochloric acid (R09137, EC 1.3.1.32). Catalysed by maleylacetate reductase: GEV26_15510.
- 2,3,5-Trichloromaleylacetate <=> 2,4-Dichloro-3-oxoadipate. 2,3,5-Trichloromaleylacetate + 2 NADPH + 2 H+ <=> 2,4-Dichloro-3-oxoadipate + 2 NADP+ + Hydrochloric acid (R09138, EC 1.3.1.32). Catalysed by maleylacetate reductase: GEV26_15510.
- 2-Chloro-5-methylmaleylacetate <=> 5-Methylmaleylacetate. 2-Chloro-5-methylmaleylacetate + NADH + H+ <=> 5-Methylmaleylacetate + NAD+ + Hydrochloric acid (R09223, EC 1.3.1.32). Catalysed by maleylacetate reductase: GEV26_15510.
- 5-Methylmaleylacetate <=> 2-Methyl-3-oxoadipate. 5-Methylmaleylacetate + NADH + H+ <=> 2-Methyl-3-oxoadipate + NAD+ (R09224, EC 1.3.1.32). Catalysed by maleylacetate reductase: GEV26_15510.
- 1D-chiro-Inositol <=> 1-Keto-D-chiro-inositol. 1D-chiro-Inositol + NAD+ <=> 1-Keto-D-chiro-inositol + NADH + H+ (R09951, EC 1.1.1.369). Catalysed by myo-inositol 2-dehydrogenase / D-chiro-inositol 1-dehydrogenase: GEV26_05220, GEV26_05230.
- Links beta-Citronellol and (R)-(+)-Citronellal. beta-Citronellol + NAD+ <=> (R)-(+)-Citronellal + NADH + H+ (R10125, EC 1.1.1.-). Catalysed by citronellol/citronellal dehydrogenase: GEV26_17370.
- Links (-)-Citronellol and (S)-(-)-Citronellal. (-)-Citronellol + NAD+ <=> (S)-(-)-Citronellal + NADH + H+ (R10126, EC 1.1.1.-). Catalysed by citronellol/citronellal dehydrogenase: GEV26_17370.
- Methanesulfonic acid <=> Sulfite. Methanesulfonic acid + Reduced FMN + Oxygen <=> FMN + Sulfite + H2O + Formaldehyde (R10206, EC 1.14.14.34, 1.14.14.5). Catalysed by FMN reductase: GEV26_01120, GEV26_06445; alkanesulfonate monooxygenase: GEV26_02950.
- 3,24-Dioxocholest-4-en-26-oyl-CoA <=> 3-Oxochol-4-en-24-oyl-CoA. 3,24-Dioxocholest-4-en-26-oyl-CoA + CoA <=> 3-Oxochol-4-en-24-oyl-CoA + Propanoyl-CoA (R13467, EC 2.3.1.16). Catalysed by acetyl-CoA acyltransferase: GEV26_03310, GEV26_09655.
- 3,22-Dioxochol-4-en-24-oyl-CoA <=> 3-Oxopregnene-20-carboxyl-CoA. 3,22-Dioxochol-4-en-24-oyl-CoA + CoA <=> 3-Oxopregnene-20-carboxyl-CoA + Acetyl-CoA (R13471, EC 2.3.1.16). Catalysed by acetyl-CoA acyltransferase: GEV26_03310, GEV26_09655.
- 3-[(3aS,4S,5R,7aS)-5-Hydroxy-7a-methyl-1-oxooctahydro-1H-inden-4-yl]-3-oxopropanoyl-CoA <=> (3aS,4S,5R,7aS)-5-Hydroxy-7a-methyl-1-oxooctahydro-1H-indene-4-carboxyl-CoA + Acetyl-CoA. 3-[(3aS,4S,5R,7aS)-5-Hydroxy-7a-methyl-1-oxooctahydro-1H-inden-4-yl]-3-oxopropanoyl-CoA + CoA <=> (3aS,4S,5R,7aS)-5-Hydroxy-7a-methyl-1-oxooctahydro-1H-indene-4-carboxyl-CoA + Acetyl-CoA (R13479, EC 2.3.1.16). Catalysed by acetyl-CoA acyltransferase: GEV26_03310, GEV26_09655.
- 9-Carboxy-6-methyl-3,7-dioxononanoyl-CoA <=> 7-Carboxy-4-methyl-5-oxoheptanoyl-CoA. 9-Carboxy-6-methyl-3,7-dioxononanoyl-CoA + CoA <=> 7-Carboxy-4-methyl-5-oxoheptanoyl-CoA + Acetyl-CoA (R13483, EC 2.3.1.16). Catalysed by acetyl-CoA acyltransferase: GEV26_03310, GEV26_09655.

[Modules complete in this genome]
- Pentose phosphate pathway (Pentose phosphate cycle) (M00004)
- Pentose phosphate pathway, oxidative phase, glucose-6P => ribulose-5P (M00006)
- Pentose phosphate pathway, non-oxidative phase, fructose-6P => ribose-5P (M00007)
- CAM (Crassulacean acid metabolism), dark (M00168)
